Listeria_monocytogenes_Finland_1988 (opencobra/cobratoolbox): Exchange/demand reaction
Organism: Listeria monocytogenes
153 reactions and 111 genes.

- H2O + ATP => H+ + phosphate + ADP in the cytosol. DM atp(c), no gene assigned.
- => DNA replication in the cytosol. DNA replication, encoded by 393127.9.peg.7 and 393127.9.peg.6 and 393127.9.peg.1462 and 393127.9.peg.1569 and 393127.9.peg.1489 and 393127.9.peg.1584 and 393127.9.peg.1820 and (393127.9.peg.53 or 393127.9.peg.2490) and 393127.9.peg.1968 and 393127.9.peg.172 and 393127.9.peg.1969 and 393127.9.peg.1290 and 393127.9.peg.1277 and 393127.9.peg.1 and 393127.9.peg.2675 and 393127.9.peg.1774 and 393127.9.peg.2 and 393127.9.peg.1841 and 393127.9.peg.1951 and 393127.9.peg.1773 and 393127.9.peg.1291.
- => Protein biosynthesis in the cytosol. Protein biosynthesis, encoded by 393127.9.peg.241 and 393127.9.peg.2586 and 393127.9.peg.2585 and 393127.9.peg.2590 and 393127.9.peg.2600 and 393127.9.peg.54 and 393127.9.peg.252 and 393127.9.peg.2588 and 393127.9.peg.2598 and 393127.9.peg.2599 and 393127.9.peg.2517 and 393127.9.peg.1913 and 393127.9.peg.1568 and 393127.9.peg.2223 and 393127.9.peg.1219 and 393127.9.peg.1551 and 393127.9.peg.2626 and 393127.9.peg.2594 and 393127.9.peg.1673 and 393127.9.peg.1669 and 393127.9.peg.1477 and 393127.9.peg.2577 and 393127.9.peg.1218 and 393127.9.peg.1770 and 393127.9.peg.1607 and 393127.9.peg.230 and 393127.9.peg.2583 and 393127.9.peg.1840 and 393127.9.peg.1528 and 393127.9.peg.2567 and 393127.9.peg.2597 and 393127.9.peg.2818 and 393127.9.peg.2566 and 393127.9.peg.262 and 393127.9.peg.1833 and 393127.9.peg.1799 and 393127.9.peg.1798 and (393127.9.peg.2068 or 393127.9.peg.481) and 393127.9.peg.2718 and 393127.9.peg.2578 and 393127.9.peg.2601 and 393127.9.peg.1466 and 393127.9.peg.52 and 393127.9.peg.2593 and 393127.9.peg.2592 and 393127.9.peg.2040 and 393127.9.peg.2627 and 393127.9.peg.188 and 393127.9.peg.2596 and 393127.9.peg.2591 and 393127.9.peg.2587 and 393127.9.peg.1769 and 393127.9.peg.2584 and 393127.9.peg.1529 and 393127.9.peg.1513 and 393127.9.peg.250 and 393127.9.peg.1561 and 393127.9.peg.1771 and 393127.9.peg.261 and (393127.9.peg.1899 or 393127.9.peg.2589) and 393127.9.peg.1336 and 393127.9.peg.2602 and 393127.9.peg.2595 and 393127.9.peg.1488 and 393127.9.peg.1465 and 393127.9.peg.1606 and 393127.9.peg.61 and 393127.9.peg.263 and 393127.9.peg.2530 and 393127.9.peg.2603 and 393127.9.peg.1802 and 393127.9.peg.2579 and 393127.9.peg.1341 and 393127.9.peg.1813 and 393127.9.peg.2575 and 393127.9.peg.1549.
- => RNA transcription in the cytosol. RNA transcription, encoded by 393127.9.peg.1922 and 393127.9.peg.1461 and 393127.9.peg.2817 and 393127.9.peg.304 and 393127.9.peg.2576 and 393127.9.peg.1807 and 393127.9.peg.303 and 393127.9.peg.274 and 393127.9.peg.1821 and 393127.9.peg.273 and 393127.9.peg.1328.
Boundary reactions, cytosol, leaves the system: 5-Methylthio-D-ribose; Hydroquinone; Biotin; cardiolipin (tetraoctadecanoyl, n-C18:0); cardiolipin (14-methyl-hexadecanoyl, anteiso-C17); cardiolipin (15-methyl-hexadecanoyl, iso-C17).
Boundary reactions, cytosol, both ways: 4,5-dihydroxy-2,3-pentanedione; Produced biomass; Peptidoglycan polymer (n-1 subunits).
Boundary reactions, extracellular space, both ways: 1,2-Diacyl-sn-glycerol (dioctadecanoyl, n-C18:0); (S)-propane-1,2-diol; 4-Aminobutanoate; chenodeoxycholate; acetate; acetaldehyde; N-acetyl-D-glucosamine; (R)-Acetoin; Adenosylcobalamin; D-alanine; L-alanine; L-alanyl-L-aspartate; L-alanyl-L-glutamine; L-alanyl-L-glutamate; L-alanylglycine; L-alanyl-L-histidine; L-alanyl-L-leucine; L-alanyl-L-threonine; Allantoin; L-arabinose; Arbutin; L-argininium(1+); Arsenobetaine; L-asparagine; arsenite; arsenate; L-aspartate(1-); Biotin; butyrate; calcium(2+); Cob(I)alamin; Cob(II)alamin; Cadmium; cellobiose; L-cysteinylglycine; Choline; Cholate; Choline sulfate; Chloride; carbon dioxide; Co2+; L-Carnitine; cytosine; crotonobetaine; Cu2+; L-cysteine; laurate; Dextrin; glycochenodeoxycholate; etha; ethanol; Fe2+; Fe3+; Formate; D-Fructose; galactitol; D-Glucosamine; gamma-butyrobetaine; glycolaldehyde; glycocholate; D-glucose; L-glutamine; L-glutamate(1-); Glycine; Glycyl-L-asparagine; Glycyl-L-aspartate; glycine betaine; Glycerol; Gly-Cys; Glycyl-L-glutamine; Glycyl-L-glutamate; Glycylleucine; Glycyl-L-methionine; Glycylphenylalanine; Glycylproline; Glycyl-L-tyrosine; proton; Water; Hexadecanoate (n-C16:0); Hg2+; L-histidine; Hypoxanthine; indole-3-acetate; Isobutyrate, 2-Methylpropanoate; Isocaproate; Isovalerate, 3-Methylbutanoate; potassium; (S)-lactate; Lactose; L-leucine; L-lysinium(1+); Maltose; Maltohexaose; maltotriose; D-Mannose; D-Methionine; L-methionine; L-methionyl-L-alanine; L-methionine-R-sulfoxide; L-Methionine Sulfoxide; magnesium; Mn2+; D-Mannitol; Sodium; Nicotinate; Ammonium; Nitrite; O2; octadecanoate (n-C18:0); Lead; L-phenylalanine; Protoheme; hydrogenphosphate; Diphosphate; L-proline; Putrescine; Ubiquinone-8; Riboflavin; L-Rhamnose; Salicin; D-glucitol; D-serine; L-serine; sulfate; Spermidine; Succinate; Sucrose; Taurine; taurocholate; taurochenodeoxycholate; Thiamin; L-threonine; Trehalose; tetradecanoate (n-C14:0); L-tyrosine; uracil; Urea; L-valine; Xanthine; Zinc.